One subsystem of 1759399.3 (emmamglass/Bacterial_Pathogens_GENRE_Database), a genome-scale metabolic model of Streptococcus sp. A12: 7 reactions and 6 genes.
The model file names no subsystems; reactions are grouped by the subsystem or pathway that their identifiers have in BiGG, VMH, KEGG or MetaCyc, so a group may be only a fragment of its pathway.
The model names genes by KEGG entries, such as mhi:Mhar_0798. These are probably homologs, not this organism's own genes.

reaction | equation | compartment | EC | gene rule | PMID
Formylmethanofuran:(acceptor) oxidoreductase | Formylmethanofuran + A + H2O ⇌ Methanofuran + AH2 + CO2 | cytosol | 1.2.99.5 | mhi:Mhar_0798 | -
rxn07849 | H2O + Formylmethanofuran ⇌ Formate + Methanofuran | cytosol | 1.2.99.5 | mhi:Mhar_0798 | -
Fructose-Bisphosphate Aldolase, Putative | Glycerone-phosphate + Glyceraldehyde3-phosphate ⇌ D-fructose-1,6-bisphosphate | cytosol | 4.1.2.13 | stra:ATM98_08420 | -
Phosphofructokinase | D-fructose-6-phosphate + ATP ⇌ ADP + H+ + D-fructose-1,6-bisphosphate | cytosol | 2.7.1.11 | stra:ATM98_01355 | -
(2S)-Lactyl-2-Diphospho-5'-Guanosine:7,8-Didemethyl-8-Hydroxy-5-Deazariboflavin Lactylphosphotransferase | 7,8-didemethyl-8-hydroxy-5-deazariboflavin + lactyl-(2)-diphospho-(5')-guanosine → 10-[(2S,3S,4R)-5-{[(1S)-1-carboxylatoethyl phosphonato]oxy}-2,3,4-trihydroxypentyl]-8-hydroxy- 2,4-dioxo-2H,3H,4H,10H-pyrimido[4,5-b]quinolin-3-ide + H+ + GMP | cytosol | 2.7.8.28 | msj:MSSAC_0660 | -
5,10-methylenetetrahydromethanopterin:glycine hydroxymethyltransferase | H4MPT + L-Serine ⇌ 5,10-Methylenetetrahydromethanopterin + H2O + Glycine | cytosol | 2.1.2.-, 2.1.2.1 | stra:ATM98_02530 | -
D-Arabino-Hex-3-Ulose-6-Phosphate Isomerase | D-arabino-6-Phospho-hex-3-ulose ⇌ D-fructose-6-phosphate | cytosol | 5.3.1.27 | mst:Msp_0247 | -

Subsystem: Methane metabolism